SRR9206088.asm1 (Gibbons-Lab/2021_microbiome_course_data): Transport, Outer Membrane
Organism: an organism or community that the file does not name
24 reactions and 7 genes.
The model file names no subsystems; reactions are grouped by the subsystem or pathway that their identifiers have in BiGG, VMH, KEGG or MetaCyc, so a group may be only a fragment of its pathway.

- 1,4-alpha-D-glucan [extracellular space] → 1,4-alpha-D-glucan [periplasm]. 1,4-alpha-D-glucan transport via diffusion (extracellular to periplasm) irreversible (EC 2.4.1.161), no gene assigned. MetaNetX MNXR94694.
- Ampicillin [extracellular space] ⇌ Ampicillin [periplasm]. Ampicilin transport  extracellular, no gene assigned.
- L-Carnosine [extracellular space] ⇌ L-Carnosine [periplasm]. L Carnosine transport via diffusion  extracellular to periplasm, no gene assigned.
- Chloramphenicol [periplasm] + H+ [periplasm] → Chloramphenicol [extracellular space] + H+ [cytosol]. Chloramphenicol transport via TolC system, encoded by k141_36_136 or (k141_22_71 and k141_58_47) or (k141_22_71 and k141_58_45 and k141_62_120). MetaNetX MNXR96809.
- Deoxyadenosine [extracellular space] ⇌ Deoxyadenosine [periplasm]. Deoxyadenosine transport via diffusion (extracellular to periplasm), no gene assigned. MetaNetX MNXR97081.
- Deoxycytidine [extracellular space] ⇌ Deoxycytidine [periplasm]. Deoxycytidine transport via diffusion (extracellular to periplasm), no gene assigned. MetaNetX MNXR97208.
- Doxorubicin [periplasm] + H+ [periplasm] → Doxorubicin [extracellular space] + H+ [cytosol]. Doxorubicin transport via TolC system, encoded by k141_22_71 and k141_58_47. MetaNetX MNXR97761.
- Deoxyuridine [extracellular space] ⇌ Deoxyuridine [periplasm]. Deoxyuridine transport via diffusion (extracellular to periplasm), no gene assigned. MetaNetX MNXR97819.
- Fe(III)dicitrate [extracellular space] + H+ [periplasm] → Fe(III)dicitrate [periplasm] + H+ [cytosol]. Ferric-dicitrate transport via ton system (extracellular), encoded by k141_55_131. MetaNetX MNXR99509.
- Fe-enterobactin [extracellular space] + H+ [periplasm] → Fe-enterobactin [periplasm] + H+ [cytosol]. Fe-enterobactin transport via ton system (extracellular), encoded by k141_55_131. MetaNetX MNXR99549.
- Fusidic acid [periplasm] + H+ [periplasm] → Fusidic acid [extracellular space] + H+ [cytosol]. Fusidic acid transport via TolC system, encoded by k141_22_71 and k141_58_47. MetaNetX MNXR99718.
- Inosine [extracellular space] ⇌ Inosine [periplasm]. Inosine transport via diffusion (extracellular to periplasm), no gene assigned. MetaNetX MNXR100849.
- 5-Methylcytosine [extracellular space] ⇌ 5-Methylcytosine [periplasm]. Cytosine transport in via diffusion, no gene assigned.
- M-Xylene [extracellular space] ⇌ M-Xylene [periplasm]. M xylene  outer membrane porin transport, no gene assigned. MetaNetX MNXR101794.
- H+ [periplasm] + Protoheme [extracellular space] → H+ [cytosol] + Protoheme [periplasm]. Heme ton dependend transport system  extracellular to periplasm, encoded by k141_36_230.
- Pentanoate [extracellular space] ⇌ Pentanoate [periplasm]. Pentanoate transport via diffusion (extracellular to periplasm), no gene assigned. MetaNetX MNXR103320.
- P-methyltoluene [extracellular space] ⇌ P-methyltoluene [periplasm]. P xylene  outer membrane porin transport, no gene assigned. MetaNetX MNXR103388.
- 3 Hydroxypentanoic acid [periplasm] ⇌ 3 Hydroxypentanoic acid [extracellular space]. R 3 Hydroxy acid transport diffusion C50  extracellular to periplasm, no gene assigned.
- H+ [periplasm] + Salmochelin-S4-Fe-III [extracellular space] → H+ [cytosol] + Salmochelin-S4-Fe-III [periplasm]. Salmochelin S4 Fe III transport via ton system extracellular, encoded by k141_36_230. MetaNetX MNXR104258.
- 2 4 6 Trinitrotoluene [extracellular space] → 2 4 6 Trinitrotoluene [periplasm]. Trinitrotoluene transport via diffusion  extracellular to periplasm  irreversible, no gene assigned.
- Toluene [extracellular space] ⇌ Toluene [periplasm]. Toluene  outer membrane porin transport, no gene assigned. MetaNetX MNXR104917.
- H+ [periplasm] + Tetracycline [periplasm] → H+ [cytosol] + Tetracycline [extracellular space]. Tetracycline transport via TolC system, encoded by k141_36_136 or (k141_22_71 and k141_58_47) or (k141_22_71 and k141_58_45 and k141_62_120). MetaNetX MNXR104977.
- Novobiocin [extracellular space] ⇌ Novobiocin [periplasm]. Novobiocin transport via diffusion (extracellular to periplasm), spontaneous (no gene). Rhea 35175, 35176; MetaNetX MNXR102008.
- H+ [periplasm] + Novobiocin [periplasm] → H+ [cytosol] + Novobiocin [extracellular space]. Novobiocin transport via TolC system, encoded by k141_22_71 and k141_58_47. MetaNetX MNXR102009.

Genes: k141_36_136, k141_22_71, k141_58_47, k141_58_45, k141_62_120, k141_55_131, k141_36_230